D-Alanine metabolism in Clavibacter michiganensis subsp. michiganensis (strain NCPPB 382)
Subsystem of Path2Models BMID000000140350, a genome-scale metabolic model of Clavibacter michiganensis subsp. michiganensis (strain NCPPB 382). It holds 2 reactions and 5 genes.
The model assigns no subsystems; reactions are grouped by the KEGG pathway of their KEGG reaction, so a group may be only a fragment of its pathway. Arrows are two-way because the pipeline did not curate directions.

reaction | equation | compartment | EC | gene rule | PMID
MNXR614_i: D-alanine:D-alanine ligase (ADP-forming) | H(+) + D-alanyl-D-alanine + ADP + phosphate ⇌ 2 D-alanine zwitterion + ATP | intracellular | 6.3.2.4 | CMM_0263 or CMM_1346 or CMM_2970 | -
MNXR626_i: alanine racemase | D-alanine zwitterion ⇌ L-alanine zwitterion | intracellular | 5.1.1.1 | CMM_2573 or CMM_2574 | -